Fructose and mannose metabolism - Bradyrhizobium sp. NDS-1
KEGG pathway bran00051
Organism: Bradyrhizobium sp. NDS-1 (Prokaryotes > Bacteria > Alphaproteobacteria > Bradyrhizobium)
Genes are placed on KEGG's reference pathway by orthology. The organism may not use every step.
Only part of this genome's gene assignments is listed here.
Class: Metabolism > Carbohydrate metabolism

[GDP-Man biosynthesis, Fru-6P => GDP-Man (module M01000, complete in this genome)]
(1) D-Fructose 6-phosphate <=> D-Mannose 6-phosphate. D-Mannose 6-phosphate <=> D-Fructose 6-phosphate (R00772, EC 5.3.1.8). Catalysed by mannose-1-phosphate guanylyltransferase / mannose-6-phosphate isomerase: RX330_13435.
(2) D-Mannose 6-phosphate <=> D-Mannose 1-phosphate. Reaction R01818.
(3) D-Mannose 1-phosphate => GDP-mannose. GTP + D-Mannose 1-phosphate <=> Diphosphate + GDP-mannose (R00885, EC 2.7.7.13). Catalysed by mannose-1-phosphate guanylyltransferase / mannose-6-phosphate isomerase: RX330_13435.

[Further reactions]
* GDP-mannose => GDP-4-dehydro-6-deoxy-D-mannose. GDP-mannose <=> GDP-4-dehydro-6-deoxy-D-mannose + H2O (R00888, EC 4.2.1.47). Catalysed by GDPmannose 4,6-dehydratase: gmd (RX330_11770), gmd (RX330_28840).
* D-Fructose 1,6-bisphosphate => D-Fructose 6-phosphate. D-Fructose 1,6-bisphosphate + H2O <=> D-Fructose 6-phosphate + Orthophosphate (R00762, EC 3.1.3.11). Catalysed by fructose-1,6-bisphosphatase II / sedoheptulose-1,7-bisphosphatase: glpX (RX330_20790).
* D-Fructose 1,6-bisphosphate <=> D-Glyceraldehyde 3-phosphate. D-Fructose 1,6-bisphosphate <=> Glycerone phosphate + D-Glyceraldehyde 3-phosphate (R01068, EC 4.1.2.13). Catalysed by fructose-bisphosphate aldolase, class II: fba (RX330_28640), fba (RX330_31910).
* D-Glyceraldehyde 3-phosphate <=> Glycerone phosphate (R01015, EC 5.3.1.1). Catalysed by triosephosphate isomerase (TIM): tpiA (RX330_18570).
* D-Fructose 1-phosphate <=> Glycerone phosphate + D-Glyceraldehyde (R02568, EC 4.1.2.13). Catalysed by fructose-bisphosphate aldolase, class II: fba.
* alpha-D-Glucose <=> D-Fructose (R00878, EC 5.3.1.5). Catalysed by xylose isomerase: xylA (RX330_34335).
* D-Allose 6-phosphate <=> D-Allulose 6-phosphate (R09030, EC 5.3.1.6). Catalysed by ribose 5-phosphate isomerase B: rpiB (RX330_22155).

[Modules complete in this genome]
* GDP-Man biosynthesis, Fru-6P => GDP-Man (M01000)
